Pathway: Nicotinate and nicotinamide metabolism - Clavispora lusitaniae ATCC 42720
KEGG pathway clu00760
Organism: Clavispora lusitaniae ATCC 42720 (Eukaryotes > Fungi > Ascomycetes > Pichiomycetes)
Derived from the reference map by orthology, which does not show that the pathway is active here.
Class: Metabolism > Metabolism of cofactors and vitamins

## NAD biosynthesis, aspartate => quinolinate => NAD (module M00115, partly present)
Step 1: L-Aspartate => Iminoaspartate. Reaction R00481 or R07410 or R07407. No gene is listed for this step.
Step 2: Iminoaspartate => Quinolinate. Reaction R04292. No gene is listed for this step.
Step 3: Quinolinate => Nicotinate D-ribonucleotide. Nicotinate D-ribonucleotide + Diphosphate + CO2 <=> Quinolinate + 5-Phospho-alpha-D-ribose 1-diphosphate (R03348, EC 2.4.2.19). Catalysed by nicotinate-nucleotide pyrophosphorylase (carboxylating): CLUG_05875.
Step 4: Nicotinate D-ribonucleotide <=> Deamino-NAD+. ATP + Nicotinate D-ribonucleotide <=> Diphosphate + Deamino-NAD+ (R03005, EC 2.7.7.1, 2.7.7.18). Catalysed by nicotinamide mononucleotide adenylyltransferase: CLUG_02692; nicotinamide-nucleotide adenylyltransferase: CLUG_04819.
Step 5: Deamino-NAD+ => NAD+. ATP + Deamino-NAD+ + L-Glutamine + H2O <=> AMP + Diphosphate + NAD+ + L-Glutamate (R00257, EC 6.3.5.1). Catalysed by NAD+ synthase (glutamine-hydrolysing): CLUG_03271.

## Further reactions
- Succinate semialdehyde => Succinate. Succinate semialdehyde + NAD+ + H2O <=> Succinate + NADH + H+ (R00713, EC 1.2.1.16). Catalysed by succinate-semialdehyde dehydrogenase / glutarate-semialdehyde dehydrogenase: CLUG_00095, CLUG_03905.
- Succinate semialdehyde => Succinate. Succinate semialdehyde + NADP+ + H2O <=> Succinate + NADPH + H+ (R00714, EC 1.2.1.16, 1.2.1.79). Catalysed by succinate-semialdehyde dehydrogenase / glutarate-semialdehyde dehydrogenase: CLUG_00095, CLUG_03905.
- Nicotinate D-ribonucleotide <=> Nicotinate. Nicotinate D-ribonucleotide + Diphosphate + ADP + Orthophosphate <=> Nicotinate + 5-Phospho-alpha-D-ribose 1-diphosphate + ATP + H2O + H+ (R01724, EC 6.3.4.21). Catalysed by nicotinate phosphoribosyltransferase: CLUG_03161.
- Nicotinate D-ribonucleotide => Nicotinate D-ribonucleoside. Nicotinate D-ribonucleotide + H2O <=> Nicotinate D-ribonucleoside + Orthophosphate (R03346, EC 3.1.3.5, 3.1.3.-). Catalysed by 5'/3'-nucleotidase: CLUG_05865; IMP and pyridine-specific 5'-nucleotidase: CLUG_00750; pyrimidine and pyridine-specific 5'-nucleotidase: CLUG_01863.
- Nicotinate D-ribonucleoside <=> Nicotinate. Nicotinate D-ribonucleoside + Orthophosphate <=> Nicotinate + alpha-D-Ribose 1-phosphate + H+ (R02295, EC 2.4.2.1). Catalysed by purine-nucleoside phosphorylase: CLUG_03771.
- Nicotinate D-ribonucleoside => Nicotinate D-ribonucleotide. Nicotinate D-ribonucleotide + ADP <=> Nicotinate D-ribonucleoside + ATP (R03347, EC 2.7.1.173). Catalysed by nicotinamide/nicotinate riboside kinase: CLUG_05477.
- Nicotinate D-ribonucleoside => Nicotinate. Nicotinate D-ribonucleoside + H2O <=> Nicotinate + D-Ribose (R10046, EC 3.2.2.3). Catalysed by uridine nucleosidase: CLUG_02523.
- Deamino-NAD+ => Nicotinate D-ribonucleotide. Deamino-NAD+ + H2O <=> AMP + Nicotinate D-ribonucleotide (R03004, EC 3.6.1.22). Catalysed by NAD+ diphosphatase: CLUG_03803.
- Nicotinamide => Nicotinate. Nicotinamide + H2O <=> Nicotinate + Ammonia (R01268, EC 3.5.1.19). Catalysed by nicotinamidase: CLUG_01659.
- NAD+ => Nicotinamide D-ribonucleotide. NAD+ + H2O <=> AMP + Nicotinamide D-ribonucleotide (R00103, EC 3.6.1.22). Catalysed by NAD+ diphosphatase: CLUG_03803.
- Nicotinamide D-ribonucleotide <=> NAD+. ATP + Nicotinamide D-ribonucleotide <=> Diphosphate + NAD+ (R00137, EC 2.7.7.1, 2.7.7.18). Catalysed by nicotinamide mononucleotide adenylyltransferase: CLUG_02692; nicotinamide-nucleotide adenylyltransferase: CLUG_04819.
- NAD+ => NADP+. ATP + NAD+ <=> ADP + NADP+ (R00104, EC 2.7.1.23). Catalysed by NAD+ kinase: CLUG_01655, CLUG_01656.
- NAD+ => Nicotinamide. NAD+ + Histone N6-acetyl-L-lysine + H2O <=> Nicotinamide + Histone-L-lysine + O-Acetyl-ADP-ribose + H+ (R10633, EC 2.3.1.286). Catalysed by NAD-dependent protein deacetylase SIR2: CLUG_01277, CLUG_04582, CLUG_04799; NAD-dependent protein deacetylase sirtuin 5: CLUG_02628.
- NAD+ => Nicotinamide. NAD+ + Protein N6-acetyl-L-lysine + H2O <=> Nicotinamide + Protein lysine + O-Acetyl-ADP-ribose + H+ (R10634, EC 2.3.1.286). Catalysed by NAD-dependent protein deacetylase SIR2: CLUG_01277, CLUG_04582, CLUG_04799; NAD-dependent protein deacetylase sirtuin 5: CLUG_02628.
- Nicotinamide D-ribonucleotide => Nicotinamide-beta-riboside. Nicotinamide D-ribonucleotide + H2O <=> Nicotinamide-beta-riboside + Orthophosphate (R02323, EC 3.1.3.5, 3.1.3.-). Catalysed by 5'/3'-nucleotidase: CLUG_05865; IMP and pyridine-specific 5'-nucleotidase: CLUG_00750; pyrimidine and pyridine-specific 5'-nucleotidase: CLUG_01863.
- Nicotinamide-beta-riboside => Nicotinamide. Nicotinamide-beta-riboside + H2O <=> Nicotinamide + D-Ribose (R01273, EC 3.2.2.3). Catalysed by uridine nucleosidase: CLUG_02523.
- Nicotinamide-beta-riboside <=> Nicotinamide. Nicotinamide-beta-riboside + Orthophosphate <=> Nicotinamide + alpha-D-Ribose 1-phosphate (R02294, EC 2.4.2.1). Catalysed by purine-nucleoside phosphorylase: CLUG_03771.
- Nicotinamide-beta-riboside => Nicotinamide D-ribonucleotide. ATP + Nicotinamide-beta-riboside <=> ADP + Nicotinamide D-ribonucleotide (R02324, EC 2.7.1.22). Catalysed by nicotinamide/nicotinate riboside kinase: CLUG_05477.

## Compounds on the reference map, across all species
NAD+; NADP+; Pyruvate; Succinate; L-Aspartate; Glycerone phosphate; Fumarate; Nicotinamide; Propanoate; Succinate semialdehyde; Nicotinate; 4-Aminobutanoate; Nicotinamide D-ribonucleotide; Nicotine; Deamino-NAD+; 2,3-Dimethylmaleate; 6-Hydroxynicotinate; (S)-6-Hydroxynicotine; 2,5-Dihydroxypyridine; Nicotinate D-ribonucleotide; 6-Hydroxypseudooxynicotine; Maleic acid; Maleamate; Methylitaconate; 1-Methylnicotinamide; 2-Methyleneglutarate; (R)-6-Hydroxynicotine; 2,6-Dihydroxypyridine; Nicotinamide-beta-riboside; 2,3,6-Trihydroxypyridine; (2R,3S)-2,3-Dimethylmalate; Quinolinate; 6-Oxo-1,4,5,6-tetrahydronicotinate; Nicotinurate; Iminoaspartate; Nicotinate D-ribonucleoside; N1-Methyl-2-pyridone-5-carboxamide; N1-Methyl-4-pyridone-5-carboxamide; 1-Methylpyrrolinium; 2,6-Dihydroxynicotinate; 2,6-Dihydroxypseudooxynicotine; 4-Methylaminobutyrate; 2,6-Dihydroxy-N-methylmyosmine; Blue pigment; 2-Formylglutarate; (R)-Nicotine; (S)-2-(Hydroxymethyl)glutarate; N-Formylmaleamic acid; 4-Oxo-1-(3-pyridyl)-1-butanone; 3-Succinoylpyridine; 6-Hydroxy-3-succinoylpyridine; Pseudooxynicotine; 3,3'-Bipyridine-2,2',5,5',6,6'-hexol; 5-(N-Methyl-4,5-dihydro-1H-pyrrol-2-yl)pyridin-2-ol; N-Methylmyosmine

## Modules complete in this genome
- NAD biosynthesis, tryptophan => quinolinate => NAD (M00912)

## Related pathways
- Citrate cycle (TCA cycle); Alanine, aspartate and glutamate metabolism; Tryptophan metabolism; Pyruvate metabolism; C5-Branched dibasic acid metabolism
